Cardiolipin Biosynthesis CL(a-15:0/17:0/a-21:0/i-24:0) (SMP0224544)

Organism: Homo sapiens
Category: Metabolite Pathway / Metabolic

Description:
Cardiolipin (CL) is an important component of the inner mitochondrial membrane where it constitutes about 20% of the total lipid composition. It is essential for the optimal function of numerous enzymes that are involved in mitochondrial energy metabolism (Wikipedia). Cardiolipin biosynthesis occurs mainly in the mitochondria, but there also exists an alternative synthesis route for CDP-diacylglycerol that takes place in the endoplasmic reticulum. This second route may supplement this pathway. All membrane-localized enzymes are coloured dark green in the image. First, dihydroxyacetone phosphate (or glycerone phosphate) from glycolysis is used by the cytosolic enzyme glycerol-3-phosphate dehydrogenase [NAD(+)] to synthesize sn-glycerol 3-phosphate. Second, the mitochondrial outer membrane enzyme glycerol-3-phosphate acyltransferase esterifies an acyl-group to the sn-1 position of sn-glycerol 3-phosphate to form 1-acyl-sn-glycerol 3-phosphate (lysophosphatidic acid or LPA). Third, the enzyme 1-acyl-sn-glycerol-3-phosphate acyltransferase converts LPA into phosphatidic acid (PA or 1,2-diacyl-sn-glycerol 3-phosphate) by esterifying an acyl-group to the sn-2 position of the glycerol backbone. PA is then transferred to the inner mitochondrial membrane to continue cardiolipin synthesis. Fourth, magnesium-dependent phosphatidate cytidylyltransferase catalyzes the conversion of PA into CDP-diacylglycerol. Fifth, CDP-diacylglycerol--glycerol-3-phosphate 3-phosphatidyltransferase synthesizes phosphatidylglycerophosphate (PGP). Sixth, phosphatidylglycerophosphatase and protein-tyrosine phosphatase dephosphorylates PGP to form phosphatidylglycerol (PG). Last, cardiolipin synthase catalyzes the synthesis of cardiolipin by transferring a phosphatidyl group from a second CDP-diacylglycerol to PG. It requires a divalent metal cation cofactor.

Proteins:
Glycerol-3-phosphate dehydrogenase [NAD(+)], cytoplasmic (GPD1, P21695); 1-Acyl-sn-glycerol-3-phosphate acyltransferase epsilon (AGPAT5, Q9NUQ2); Phosphatidate cytidylyltransferase 2 (CDS2, O95674); CDP-diacylglycerol--glycerol-3-phosphate 3-phosphatidyltransferase, mitochondrial (PGS1, Q32NB8); Phosphatidylglycerophosphatase and protein-tyrosine phosphatase 1 (PTPMT1, Q8WUK0); Cardiolipin synthase (CRLS1, Q9UJA2); Glycerol-3-phosphate acyltransferase

Genes in the diagram:
GPAM

Metabolites:
Anteisopentadecanoyl-CoA; CDP-DG(a-21:0/i-24:0); Coenzyme A; Cytidine monophosphate; Cytidine triphosphate; Dihydroxyacetone phosphate; Glycerol 3-phosphate; Heptadecanoyl-CoA; Hydrogen Ion; NAD; NADH; PG(16:0/16:0); Phosphate; Pyrophosphate; Water

Reactions among these elements:
1. Dihydroxyacetone phosphate + NADH => Glycerol 3-phosphate + NAD; catalyst: Glycerol-3-phosphate dehydrogenase [NAD(+)], cytoplasmic (GPD1)

References:
PMID 16678169, PMID 21173190, PMID 22409430, PMID 18238778, PMID 16460752, PMID 24549054, PMID 7772607, PMID 14702039, PMID 17974005